One subsystem of AGORA2 Enterobacter nov ERR2221289, a genome-scale metabolic model of Enterobacter nov ERR2221289, version 2.01: 19 reactions and 18 genes.

- L-aspartate + Water + O2 → Hydrogen peroxide + Ammonium + Oxaloacetate in the cytosol. L-aspartate oxidase (EC 1.4.3.16), encoded by ERR2221289.contigs.RAST.CDS.4489.
- L-aspartate + Fumarate → proton + Iminoaspartate + Succinate in the cytosol. L-aspartate oxidase (EC 1.4.3.16), no gene assigned.
- Dihydroxyacetone phosphate + Iminoaspartate → 2 Water + hydrogenphosphate + quinolinate(2-) in the cytosol. quinolinate synthase (EC 4.1.99.-), encoded by ERR2221289.contigs.RAST.CDS.2904.
- 2 proton + 5-Phospho-alpha-D-ribose 1-diphosphate + quinolinate(2-) → Carbon dioxide + Nicotinate D-ribonucleotide + Diphosphate in the cytosol. Nicotinate-Nucleotide Diphosphorylase (Carboxylating) (EC 2.4.2.19), encoded by ERR2221289.contigs.RAST.CDS.3877.
- ATP + proton + Nicotinate D-ribonucleotide → Deamino-NAD+ + Diphosphate in the cytosol. Nicotinate-Nucleotide Adenylyltransferase (EC 2.7.7.1, 2.7.7.18), encoded by ERR2221289.contigs.RAST.CDS.2805.
- ATP + Deamino-NAD+ + Ammonium → AMP + proton + Nicotinamide adenine dinucleotide + Diphosphate in the cytosol. NAD synthase (nh3) (EC 6.3.1.5, 6.3.5.1), encoded by ERR2221289.contigs.RAST.CDS.3493.
- 5,6-Dimethylbenzimidazole + Nicotinate D-ribonucleotide → N1-(5-Phospho-alpha-D-ribosyl)-5,6-dimethylbenzimidazole + proton + Nicotinate in the cytosol. Nicotinate-nucleotide dimethylbenzimidazole phosphoribosyltransferase (EC 2.4.2.21), encoded by ERR2221289.contigs.RAST.CDS.3202.
- proton + Nicotinate + 5-Phospho-alpha-D-ribose 1-diphosphate → Nicotinate D-ribonucleotide + Diphosphate in the cytosol. NAPRTase (EC 2.4.2.11), encoded by ERR2221289.contigs.RAST.CDS.413.
- Water + Nicotinate D-ribonucleotide → Nicotinate D-ribonucleoside + hydrogenphosphate in the cytosol. Nicotinate D-Ribonucleotide Phosphohydrolase (EC 3.1.3.-, 3.1.3.5), encoded by ERR2221289.contigs.RAST.CDS.5170.
- proton + Nicotinate + alpha-D-Ribose 1-phosphate ⇌ Nicotinate D-ribonucleoside + hydrogenphosphate in the cytosol. nucleotide phosphatase (EC 2.4.2.1), encoded by ERR2221289.contigs.RAST.CDS.1986 or ERR2221289.contigs.RAST.CDS.3437.
- L-aspartate + O2 → Hydrogen peroxide + proton + Iminoaspartate in the cytosol. L-aspartate oxidase (EC 1.4.3.16), encoded by ERR2221289.contigs.RAST.CDS.4489.
- ATP + Nicotinamide adenine dinucleotide → ADP + proton + Nicotinamide adenine dinucleotide phosphate in the cytosol. NAD Kinase (EC 2.7.1.23), encoded by ERR2221289.contigs.RAST.CDS.1601.
- dTTP + Nicotinamide adenine dinucleotide → dTDP + proton + Nicotinamide adenine dinucleotide phosphate in the cytosol. NAD kinase (dTTP) (EC 2.7.1.23), encoded by ERR2221289.contigs.RAST.CDS.1601.
- Nicotinamide adenine dinucleotide + Nicotinamide adenine dinucleotide phosphate - reduced ⇌ Nicotinamide adenine dinucleotide - reduced + Nicotinamide adenine dinucleotide phosphate in the cytosol. NAD(P) transhydrogenase (B-specific) (EC 1.6.1.1), encoded by ERR2221289.contigs.RAST.CDS.2719 or ERR2221289.contigs.RAST.CDS.4624 or ERR2221289.contigs.RAST.CDS.4625.
- ATP + proton + NMN → Nicotinamide adenine dinucleotide + Diphosphate in the cytosol. nicotinamide-nucleotide adenylyltransferase (EC 2.7.7.1, 2.7.7.18), encoded by ERR2221289.contigs.RAST.CDS.1981.
- ADP + proton + NMN → ATP + N-Ribosylnicotinamide in the cytosol. NMN phosphatase (EC 3.1.3.2), encoded by ERR2221289.contigs.RAST.CDS.1981.
- hydrogenphosphate + N-Ribosylnicotinamide ⇌ proton + Nicotinamide + alpha-D-Ribose 1-phosphate in the cytosol. Purine-Nucleoside Phosphorylase (EC 2.4.2.-, 2.4.2.1), encoded by (ERR2221289.contigs.RAST.CDS.3437 or ERR2221289.contigs.RAST.CDS.1986) or ERR2221289.contigs.RAST.CDS.1218.
- proton + Nicotinamide + 5-Phospho-alpha-D-ribose 1-diphosphate → NMN + Diphosphate in the cytosol. Nicotinamide Ribotide (NMN) Synthetase (EC 2.4.2.12), encoded by ERR2221289.contigs.RAST.CDS.2494.
- Water + Nicotinamide → Nicotinate + Ammonium in the cytosol. nicotinamidase (EC 3.5.1.19), encoded by ERR2221289.contigs.RAST.CDS.3464.

Genes: ERR2221289.contigs.RAST.CDS.4489, ERR2221289.contigs.RAST.CDS.1601, ERR2221289.contigs.RAST.CDS.3493, ERR2221289.contigs.RAST.CDS.413, ERR2221289.contigs.RAST.CDS.1981, ERR2221289.contigs.RAST.CDS.2494, ERR2221289.contigs.RAST.CDS.3464, ERR2221289.contigs.RAST.CDS.2805, ERR2221289.contigs.RAST.CDS.3202, ERR2221289.contigs.RAST.CDS.3877, ERR2221289.contigs.RAST.CDS.1986, ERR2221289.contigs.RAST.CDS.3437, ERR2221289.contigs.RAST.CDS.5170, ERR2221289.contigs.RAST.CDS.1218, ERR2221289.contigs.RAST.CDS.2904, ERR2221289.contigs.RAST.CDS.2719, ERR2221289.contigs.RAST.CDS.4624, ERR2221289.contigs.RAST.CDS.4625

Subsystem: NAD metabolism